salu_target_model_sco (kaist-sbml/gem): Arginine and Proline Metabolism
Organism: an organism or community that the file does not name
35 reactions and 72 genes.

1. L-4-hydroxyglutamate semialdehyde dehydrogenase, EC 1.2.1, 1.2.1.88
   L-4-Hydroxyglutamate semialdehyde + NAD+ + H2O -> 2 H+ + L-erythro-4-Hydroxyglutamate + NADH  (cytoplasm)
   Genes: DC74_5651 or DC74_7215

2. L-erythro-4-Hydroxyglutamate:2-oxoglutarate aminotransferase, EC 2.6.1.23
   L-erythro-4-Hydroxyglutamate + 2-Oxoglutarate -> L-Glutamate + 4-Hydroxy-2-oxoglutarate  (cytoplasm)
   Genes: DC74_3840 or DC74_6880 or DC74_5163 or DC74_4052

3. 2-dehydro-3-deoxy-phosphogluconate aldolase, EC 4.1.3.16, 4.1.3.42
   4-Hydroxy-2-oxoglutarate <-> Pyruvate + Glyoxylate  (cytoplasm)
   Genes: SCO0852 or DC74_2776 or DC74_6423

4. N-acetylglutamate synthase, EC 2.3.1.1
   Acetyl-CoA + L-Glutamate -> H+ + N-Acetyl-L-glutamate + CoA  (cytoplasm)
   Genes: DC74_2028 or DC74_6684

5. acetylglutamate kinase, EC 2.7.2.8
   ATP + N-Acetyl-L-glutamate -> ADP + N-Acetyl-L-glutamyl 5-phosphate  (cytoplasm)
   Genes: DC74_2027

6. N-acetyl-g-glutamyl-phosphate reductase, EC 1.2.1.38
   Phosphate + N-Acetyl-L-glutamate 5-semialdehyde + NADP+ <-> H+ + N-Acetyl-L-glutamyl 5-phosphate + NADPH  (cytoplasm)
   Genes: DC74_2029

7. ornithine transacetylase, EC 2.3.1.35
   N2-Acetyl-L-ornithine + L-Glutamate <-> N-Acetyl-L-glutamate + Ornithine  (cytoplasm)
   Genes: DC74_2028 or DC74_6684

8. ornithine carbamoyltransferase (irreversible)
   Carbamoyl phosphate + Ornithine -> Phosphate + H+ + L-Citrulline  (cytoplasm)
   Genes: DC74_5973

9. argininosuccinate synthase, EC 6.3.4.5
   L-Aspartate + L-Citrulline + ATP -> Diphosphate + AMP + N(omega)-(L-Arginino)succinate + H+  (cytoplasm)
   Genes: DC74_6047

10. argininosuccinate lyase, EC 4.3.2.1
   N(omega)-(L-Arginino)succinate <-> L-Arginine + Fumarate  (cytoplasm)
   Genes: DC74_2022

11. Arginine Deiminase
   L-Arginine + H2O -> L-Citrulline + Ammonium  (cytoplasm)
   Genes: DC74_5972

12. Ornithine Decarboxylase, EC 4.1.1.17
   H+ + Ornithine -> Putrescine + CO2  (cytoplasm)
   Genes: DC74_1314

13. Putrescine Transaminase, EC 2.6.1.29, 2.6.1.82
   Putrescine + 2-Oxoglutarate -> 4-Aminobutanal + L-Glutamate  (cytoplasm)
   Genes: DC74_6457 or DC74_6785 or DC74_2026 or DC74_2367 or DC74_5759 or DC74_4030 or DC74_5031 or DC74_4435

14. Aminobutyraldehyde dehydrogenase, EC 1.2.1.-, 1.2.1.19, 1.2.1.3
   H2O + 4-Aminobutanal + NAD+ -> 4-Aminobutanoate + 2 H+ + NADH  (cytoplasm)
   Genes: DC74_5778 or DC74_6832 or DC74_4549 or DC74_4886 or DC74_3708 or DC74_5761 or DC74_5766 or DC74_5986 or DC74_5090 or DC74_2802 or DC74_6698 or DC74_158 or DC74_2081 or DC74_7215 or DC74_6749 or DC74_2194 or DC74_7095 or DC74_5007 or DC74_68 or DC74_3210 or DC74_6069

15. 4-aminobutyrate transaminase, EC 2.6.1.19
   4-Aminobutanoate + 2-Oxoglutarate -> L-Glutamate + Succinic semialdehyde  (cytoplasm)
   Genes: DC74_5775 or DC74_6457 or DC74_7028 or DC74_6785 or DC74_2026 or DC74_5759 or DC74_400 or DC74_4030 or DC74_5883 or DC74_5031

16. acetylornithine transaminase, EC 2.6.1.11
   2-Oxoglutarate + N2-Acetyl-L-ornithine <-> L-Glutamate + N-Acetyl-L-glutamate 5-semialdehyde  (cytoplasm)
   Genes: DC74_5775 or DC74_6457 or DC74_6785 or DC74_2026 or DC74_2367 or DC74_5883 or DC74_5031 or DC74_4435

17. glutamate 5-kinase, EC 2.7.2.11
   L-Glutamate + ATP -> ADP + L-Glutamate 5-phosphate  (cytoplasm)
   Genes: DC74_3115

18. glutamate-5-semialdehyde dehydrogenase, EC 1.2.1.41
   H+ + NADPH + L-Glutamate 5-phosphate -> Phosphate + NADP+ + L-Glutamate 5-semialdehyde  (cytoplasm)
   Genes: DC74_3113

19. L-glutamate 5-semialdehyde dehydratase (spontaneous)
   L-Glutamate 5-semialdehyde -> H+ + H2O + 1-Pyrroline-5-carboxylate  (cytoplasm)
   Genes: none (spontaneous)

20. 1-pyrroline-5-carboxylate dehydrogenase, EC 1.2.1.88, 1.5.1.12
   1-Pyrroline-5-carboxylate + 2 H2O + NAD+ -> H+ + L-Glutamate + NADH  (cytoplasm)
   Genes: DC74_5651 or DC74_7215

21. pyrroline-5-carboxylate reductase, EC 1.5.1.2
   1-Pyrroline-5-carboxylate + 2 H+ + NADPH -> L-Proline + NADP+  (cytoplasm)
   Genes: DC74_4633

22. L-Glutamate 5-semialdehyde:NAD+ oxidoreductase, EC 1.2.1.88, 1.5.1.12
   H2O + NAD+ + L-Glutamate 5-semialdehyde -> 2 H+ + L-Glutamate + NADH  (cytoplasm)
   Genes: DC74_5651 or DC74_7215

23. succinate-semialdehyde dehydrogenase (NADP), EC 1.2.1.16, 1.2.1.79
   Succinic semialdehyde + H2O + NADP+ -> 2 H+ + Succinate + NADPH  (cytoplasm)
   Genes: DC74_5778 or DC74_6832 or DC74_4549 or DC74_4886 or DC74_3708 or DC74_5761 or DC74_5766 or DC74_5986 or DC74_5090 or DC74_2802 or DC74_6698 or DC74_158 or DC74_2081 or DC74_7215 or DC74_6749 or DC74_2194 or DC74_7095 or DC74_5007 or DC74_68 or DC74_3210 or DC74_6069 or DC74_5778 or DC74_6832 or DC74_4549 or DC74_4886 or DC74_3708 or DC74_5761 or DC74_5766 or DC74_5986 or DC74_5090 or DC74_2802 or DC74_6698 or DC74_158 or DC74_2081 or DC74_7215 or DC74_6749 or DC74_2194 or DC74_7095 or DC74_5007 or DC74_68 or DC74_3210 or DC74_6069

24. ornithine transaminase, EC 2.6.1.13
   Ornithine + 2-Oxoglutarate -> L-Glutamate 5-semialdehyde + L-Glutamate  (cytoplasm)
   Genes: DC74_5775 or DC74_6457 or DC74_7028 or DC74_6785 or DC74_2026 or DC74_2367 or DC74_5759 or DC74_400 or DC74_4030 or DC74_5883 or DC74_5031 or DC74_4435

25. adenosylmethionine decarboxylase, EC 4.1.1.50
   S-Adenosyl-L-methionine + H+ -> CO2 + S-Adenosylmethioninamine  (cytoplasm)

26. aminopropylcadaverine synthase, EC 2.5.1, 2.5.1.16
   S-Adenosylmethioninamine + 1,5-Diaminopentane -> N-3-aminopropyl-1,5-diaminopentane + 5-Methylthioadenosine + H+  (cytoplasm)
   Genes: DC74_4049

27. methylthioadenosine nucleosidase, EC 3.2.2.16, 3.2.2.9
   H2O + 5-Methylthioadenosine -> 5-Methylthio-D-ribose + Adenine  (cytoplasm)
   Genes: SCO5431

28. agmatine deiminase
   H2O + Agmatine -> Ammonium + N-Carbamoylputrescine  (cytoplasm)
   Genes: DC74_7867 or DC74_7873 or DC74_7861 or DC74_5659 or DC74_7872

29. N-carbamoylputrescine amidase
   2 H+ + H2O + N-Carbamoylputrescine -> CO2 + Putrescine + Ammonium  (cytoplasm)
   Genes: DC74_6456

30. agmatinase, EC 3.5.3.11
   Agmatine + H2O -> Putrescine + Urea  (cytoplasm)
   Genes: DC74_3248

31. urease, EC 3.5.1.5
   H2O + Urea + 2 H+ -> CO2 + 2 Ammonium  (cytoplasm)
   Genes: (DC74_7276 and DC74_5658 and DC74_7275 and DC74_7274) or (DC74_5657 and DC74_7276 and DC74_5658)

32. aminopeptidase (pro-gly)
   L-Prolinylglycine + H2O -> Glycine + L-Proline  (cytoplasm)
   Genes: DC74_2486 or DC74_3160 or DC74_3156 or DC74_2486 or DC74_3160 or DC74_3156

33. carbamoyl-phosphate synthase (glutamine-hydrolysing), EC 6.3.5.5
   H2O + L-Glutamine + Bicarbonate + 2 ATP -> 2 H+ + 2 ADP + Phosphate + Carbamoyl phosphate + L-Glutamate  (cytoplasm)
   Genes: DC74_1939 and DC74_1940

34. L-hydroxyproline reductase (NADP), EC 1.5.1.12, 1.5.1.2
   L-1-Pyrroline-3-hydroxy-5-carboxylate + 2 H+ + NADPH -> NADP+ + trans-4-Hydroxy-L-proline  (cytoplasm)
   Genes: DC74_4633

35. L-1-pyrroline-3-hydroxy-5-carboxylate dehydrogenase, EC 1.2.1.88, 1.5.1, 1.5.1.12
   L-1-Pyrroline-3-hydroxy-5-carboxylate + 2 H2O + NAD+ -> H+ + L-erythro-4-Hydroxyglutamate + NADH  (cytoplasm)
   Genes: DC74_5651 or DC74_7215